toluene degradation to benzoate in Phycisphaera mikurensis
Subsystem of Phycisphaera-mikurensis (paromita98/RECONSTRUCTION-OF-GENOME-SCALE-METABOLIC-MODEL), a genome-scale metabolic model of Phycisphaera mikurensis. It holds 8 reactions and 1 gene.

1. 4-hydroxybenzaldehyde:NAD+ oxidoreductase (rxn00957_c0), EC 1.2.1.28
   H2O + NAD + p-Hydroxybenzaldehyde <-> 2 H+ + NADH + 4-Hydroxybenzoate  (cytosol)

2. Benzaldehyde:NAD+ oxidoreductase (rxn01032_c0), EC 1.2.1.28
   H2O + NAD + Benzaldehyde <-> 2 H+ + NADH + Benzoate  (cytosol)
   Genes: NC_017080_1_3040676_3042100

3. Phenylethylalcohol:NAD+ oxidoreductase (rxn01902_c0), EC 1.1.1.1
   NAD + 2-phenylethanol <-> H+ + NADH + alpha-Tolualdehyde  (cytosol)

4. 4-Hydroxyphenylethanol:NAD+ oxidoreductase (rxn02996_c0), EC 1.1.1.1
   NAD + Tyrosol <-> H+ + NADH + 4-Hydroxyphenylacetaldehyde  (cytosol)

5. p-Methylbenzaldehyde:NADP+ oxidoreductase (rxn03601_c0), EC 1.2.1.28
   H2O + NADP + p-Tolualdehyde <-> 2 H+ + NADPH + Toluate  (cytosol)
   Genes: NC_017080_1_3040676_3042100

6. rxn03934 (rxn03934_c0), EC 1.2.1.28
   H2O + NADP + o-Tolualdehyde <-> 2 H+ + NADPH + o-Toluate  (cytosol)
   Genes: NC_017080_1_3040676_3042100

7. rxn03935 (rxn03935_c0), EC 1.2.1.28
   H2O + NADP + m-Tolualdehyde <-> 2 H+ + NADPH + m-toluate  (cytosol)
   Genes: NC_017080_1_3040676_3042100

8. 3-hydroxybenzaldehyde:NAD+ oxidoreductase (rxn07482_c0), EC 1.2.1.28
   H2O + NAD + 3-Hydroxybenzaldehyde <-> 2 H+ + NADH + 3-Hydroxybenzoate  (cytosol)